Nucleotide Salvage Pathway in an organism or community that the file does not name
Subsystem of iJSPcarbinolicus (SophiaSantos/DesignOptimizationMicrobialCommunities), a genome-scale metabolic model of an organism or community that the file does not name. It holds 48 reactions and 21 genes.
The model file names no subsystems; reactions are grouped by the subsystem or pathway that their identifiers have in BiGG, VMH, KEGG or MetaCyc, so a group may be only a fragment of its pathway.

1. Purine-nucleoside phosphorylase (Xanthosine) (PUNP7), EC 2.4.2.-, 2.4.2.1
   Xanthosine + Phosphate <=> Xanthine + Alpha-D-Ribose 1-phosphate  (cytosol)
   Genes: Pcar_2018

2. Purine-nucleoside phosphorylase (Inosine) (PUNP5), EC 2.4.2.1, 2.4.2.15
   Inosine + Phosphate <=> Hypoxanthine + Alpha-D-Ribose 1-phosphate  (cytosol)
   Genes: Pcar_2018

3. Purine-nucleoside phosphorylase (Deoxyinosine) (PUNP6), EC 2.4.2.1, 2.4.2.4
   Deoxyinosine + Phosphate <=> Hypoxanthine + 2-Deoxy-D-ribose 1-phosphate  (cytosol)
   Genes: Pcar_2018

4. Purine-nucleoside phosphorylase (Deoxyguanosine) (PUNP4), EC 2.4.2.1, 2.4.2.4
   Deoxyguanosine + Phosphate <=> Guanine + 2-Deoxy-D-ribose 1-phosphate  (cytosol)
   Genes: Pcar_2018

5. Purine-nucleoside phosphorylase (Deoxyadenosine) (PUNP2), EC 2.4.2.1
   dad-2 + Phosphate <=> Adenine + 2-Deoxy-D-ribose 1-phosphate  (cytosol)
   Genes: Pcar_2018

6. Purine-nucleoside phosphorylase (Adenosine) (PUNP1), EC 2.4.2.1
   Phosphate + Adenosine <=> Adenine + Alpha-D-Ribose 1-phosphate  (cytosol)
   Genes: Pcar_2018

7. Adenine phosphoribosyltransferase (ADPT), EC 2.4.2.7, 2.4.2.8
   Adenine + 5-Phospho-alpha-D-ribose 1-diphosphate => AMP C10H12N5O7P + Diphosphate  (cytosol)
   Genes: Pcar_1431

8. Purine-nucleoside phosphorylase (Guanosine) (PUNP3), EC 2.4.2.1, 2.4.2.15
   Guanosine + Phosphate <=> Alpha-D-Ribose 1-phosphate + Guanine  (cytosol)
   Genes: Pcar_2018

9. Guanine phosphoribosyltransferase (GUAPRT), EC 2.4.2.22, 2.4.2.7, 2.4.2.8
   Guanine + 5-Phospho-alpha-D-ribose 1-diphosphate => Diphosphate + GMP C10H12N5O8P  (cytosol)
   Genes: Pcar_1431

10. Guanylate kinase (GMP:ATP) (GK1), EC 2.7.4.8
   ATP C10H12N5O13P3 + GMP C10H12N5O8P <=> GDP C10H12N5O11P2 + ADP C10H12N5O10P2  (cytosol)
   Genes: Pcar_1285

11. HXPRTr
   Hypoxanthine + 5-Phospho-alpha-D-ribose 1-diphosphate <=> Diphosphate + IMP C10H11N4O8P  (cytosol)
   Genes: Pcar_2547

12. Cytidine deaminase (CYTD), EC 3.5.4.5
   H+ + Cytidine + H2O => Ammonium + Uridine  (cytosol)
   Genes: Pcar_2536

13. Cytosine deaminase (CSND), EC 3.5.4.1
   H+ + Cytosine + H2O => Uracil + Ammonium  (cytosol)
   Genes: Pcar_0310 or Pcar_0327 or Pcar_1827

14. Uracil phosphoribosyltransferase (UPPRT), EC 2.4.2.9
   Uracil + 5-Phospho-alpha-D-ribose 1-diphosphate => Diphosphate + UMP C9H11N2O9P  (cytosol)
   Genes: Pcar_1616

15. Deoxyadenosine deaminase (DADA), EC 3.5.4.4
   H+ + H2O + dad-2 => Deoxyinosine + Ammonium  (cytosol)
   Genes: Pcar_0310

16. Adenylate kinase (ADK1), EC 2.7.4.3
   AMP C10H12N5O7P + ATP C10H12N5O13P3 <=> 2 ADP C10H12N5O10P2  (cytosol)
   Genes: Pcar_0722

17. AMP nucleosidase (AMPN), EC 3.2.2.4
   AMP C10H12N5O7P + H2O => Alpha-D-Ribose 5-phosphate + Adenine  (cytosol)
   Genes: Pcar_2626

18. Ribonucleoside-diphosphate reductase (GDP) (RNDR2), EC 1.17.4.1
   GDP C10H12N5O11P2 + Reduced thioredoxin => Oxidized thioredoxin + H2O + DGDP C10H12N5O10P2  (cytosol)
   Genes: Pcar_1852

19. Deoxyguanylate kinase (dGMP:ATP) (DGK1), EC 2.7.4.12, 2.7.4.13, 2.7.4.8
   DGMP C10H12N5O7P + ATP C10H12N5O13P3 <=> DGDP C10H12N5O10P2 + ADP C10H12N5O10P2  (cytosol)
   Genes: Pcar_1285

20. Nucleoside-diphosphate kinase (ATP:dGDP) (NDPK5), EC 2.7.4.6
   ATP C10H12N5O13P3 + DGDP C10H12N5O10P2 <=> DGTP C10H12N5O13P3 + ADP C10H12N5O10P2  (cytosol)
   Genes: Pcar_2023

21. Nucleoside triphosphate pyrophosphorylase (dgtp) (NTPP1), EC 3.6.1.-, 3.6.1.19, 3.6.1.9
   DGTP C10H12N5O13P3 + H2O => Diphosphate + DGMP C10H12N5O7P + H+  (cytosol)
   Genes: Pcar_1432

22. Ribonucleoside-diphosphate reductase (ADP) (RNDR1), EC 1.17.4.1
   Reduced thioredoxin + ADP C10H12N5O10P2 => Oxidized thioredoxin + H2O + DADP C10H12N5O9P2  (cytosol)
   Genes: Pcar_1852

23. Deoxyadenylate kinase (DADK), EC 2.7.4.11, 2.7.4.13, 2.7.4.3
   ATP C10H12N5O13P3 + DAMP C10H12N5O6P <=> DADP C10H12N5O9P2 + ADP C10H12N5O10P2  (cytosol)
   Genes: Pcar_0722

24. Nucleoside-diphosphate kinase (ATP:dADP) (NDPK8), EC 2.7.4.6
   ATP C10H12N5O13P3 + DADP C10H12N5O9P2 <=> DATP C10H12N5O12P3 + ADP C10H12N5O10P2  (cytosol)
   Genes: Pcar_2023

25. Nucleoside triphosphate pyrophosphorylase (datp) (NTPP5), EC 3.6.1.19, 3.6.1.9
   DATP C10H12N5O12P3 + H2O => Diphosphate + H+ + DAMP C10H12N5O6P  (cytosol)
   Genes: Pcar_1432

26. Ribonucleoside-diphosphate reductase (UDP) (RNDR4), EC 1.17.4.1
   Reduced thioredoxin + UDP C9H11N2O12P2 => Oxidized thioredoxin + H2O + DUDP C9H11N2O11P2  (cytosol)
   Genes: Pcar_1852

27. Nucleoside-diphosphate kinase (ATP:dUDP) (NDPK6), EC 2.7.4.6
   ATP C10H12N5O13P3 + DUDP C9H11N2O11P2 <=> DUTP C9H11N2O14P3 + ADP C10H12N5O10P2  (cytosol)
   Genes: Pcar_2023

28. DUTP diphosphatase (DUTPDP), EC 3.6.1.-, 3.6.1.23, 3.6.1.9
   DUTP C9H11N2O14P3 + H2O => Diphosphate + H+ + DUMP C9H11N2O8P  (cytosol)
   Genes: Pcar_1563

29. Thymidylate synthase (TMDS), EC 2.1.1.45
   DUMP C9H11N2O8P + 5,10-Methylenetetrahydrofolate => 7,8-Dihydrofolate + DTMP C10H13N2O8P  (cytosol)
   Genes: Pcar_2693

30. DTMP kinase (DTMPK), EC 2.7.4.12, 2.7.4.13, 2.7.4.9
   ATP C10H12N5O13P3 + DTMP C10H13N2O8P <=> DTDP C10H13N2O11P2 + ADP C10H12N5O10P2  (cytosol)
   Genes: Pcar_1691

31. Nucleoside-diphosphate kinase (ATP:dTDP) (NDPK4), EC 2.7.4.6
   DTDP C10H13N2O11P2 + ATP C10H12N5O13P3 <=> DTTP C10H13N2O14P3 + ADP C10H12N5O10P2  (cytosol)
   Genes: Pcar_2023

32. Nucleoside triphosphate pyrophosphorylase (dttp) (NTPP7), EC 3.6.1.19, 3.6.1.9
   H2O + DTTP C10H13N2O14P3 => Diphosphate + H+ + DTMP C10H13N2O8P  (cytosol)
   Genes: Pcar_1432

33. Nucleoside triphosphate pyrophosphorylase (gtp) (NTPP2), EC 3.6.1.-, 3.6.1.8, 3.6.1.9
   H2O + GTP C10H12N5O14P3 => Diphosphate + H+ + GMP C10H12N5O8P  (cytosol)
   Genes: Pcar_1432

34. Nucleoside triphosphate pyrophosphorylase (atp) (NTPP6), EC 3.6.1.8, 3.6.1.9
   ATP C10H12N5O13P3 + H2O => AMP C10H12N5O7P + Diphosphate + H+  (cytosol)
   Genes: Pcar_1432

35. Adenylate cyclase (ADNCYC), EC 4.6.1.1
   ATP C10H12N5O13P3 => Diphosphate + CAMP C10H11N5O6P  (cytosol)
   Genes: Pcar_1181

36. Nucleoside-diphosphate kinase (ATP:UDP) (NDPK2), EC 2.7.4.6
   ATP C10H12N5O13P3 + UDP C9H11N2O12P2 <=> UTP C9H11N2O15P3 + ADP C10H12N5O10P2  (cytosol)
   Genes: Pcar_2023

37. Nucleoside triphosphate pyrophosphorylase (utp) (NTPP8), EC 3.6.1.8, 3.6.1.9
   UTP C9H11N2O15P3 + H2O => Diphosphate + H+ + UMP C9H11N2O9P  (cytosol)
   Genes: Pcar_1432

38. Nucleoside-diphosphate kinase (ATP:GDP) (NDPK1), EC 2.7.4.6
   GDP C10H12N5O11P2 + ATP C10H12N5O13P3 <=> GTP C10H12N5O14P3 + ADP C10H12N5O10P2  (cytosol)
   Genes: Pcar_2023

39. Deoxycytidine deaminase (DCYTD), EC 3.5.4.5
   H+ + H2O + Deoxycytidine => Ammonium + Deoxyuridine  (cytosol)
   Genes: Pcar_2536

40. ADPribose diphosphatase (ADPRDP), EC 3.6.1.13
   ADPribose C15H21N5O14P2 + H2O => AMP C10H12N5O7P + Alpha-D-Ribose 5-phosphate + 2 H+  (cytosol)
   Genes: Pcar_0414 or Pcar_2736

41. Adenosine deaminase (ADA), EC 3.5.4.4
   H+ + H2O + Adenosine => Ammonium + Inosine  (cytosol)
   Genes: Pcar_0310

42. Cytidylate kinase (CMP) (CYTK1), EC 2.7.4.14, 2.7.4.25
   ATP C10H12N5O13P3 + CMP C9H12N3O8P <=> ADP C10H12N5O10P2 + CDP C9H12N3O11P2  (cytosol)
   Genes: Pcar_1884

43. Ribonucleoside-diphosphate reductase (CDP) (RNDR3), EC 1.17.4.1
   Reduced thioredoxin + CDP C9H12N3O11P2 => DCDP C9H12N3O10P2 + Oxidized thioredoxin + H2O  (cytosol)
   Genes: Pcar_1852

44. Cytidylate kinase (dCMP) (CYTK2), EC 2.7.4.13, 2.7.4.14, 2.7.4.25
   ATP C10H12N5O13P3 + DCMP C9H12N3O7P <=> DCDP C9H12N3O10P2 + ADP C10H12N5O10P2  (cytosol)
   Genes: Pcar_1884

45. Nucleoside-diphosphate kinase (ATP:dCDP) (NDPK7), EC 2.7.4.6
   DCDP C9H12N3O10P2 + ATP C10H12N5O13P3 <=> DCTP C9H12N3O13P3 + ADP C10H12N5O10P2  (cytosol)
   Genes: Pcar_2023

46. Nucleoside triphosphate pyrophosphorylase (dctp) (NTPP3), EC 3.6.1.12, 3.6.1.65, 3.6.1.9
   DCTP C9H12N3O13P3 + H2O => Diphosphate + H+ + DCMP C9H12N3O7P  (cytosol)
   Genes: Pcar_1432

47. Nucleoside-diphosphate kinase (ATP:CDP) (NDPK3), EC 2.7.4.6
   ATP C10H12N5O13P3 + CDP C9H12N3O11P2 <=> CTP C9H12N3O14P3 + ADP C10H12N5O10P2  (cytosol)
   Genes: Pcar_2023

48. Nucleoside triphosphate pyrophosphorylase (ctp) (NTPP4), EC 3.6.1.65, 3.6.1.8, 3.6.1.9
   CTP C9H12N3O14P3 + H2O => Diphosphate + H+ + CMP C9H12N3O8P  (cytosol)
   Genes: Pcar_1432